A KEGG organism pathway
Organism: Enterococcus faecium Aus0004 (Prokaryotes > Bacteria > Bacilli > Enterococcus)
Genes are placed on KEGG's reference pathway by orthology. The organism may not use every step.

Genes:
EFAU004_01377: O-Antigen polymerase [K02847; EC 2.4.99.26]

The pathway described above: Lipopolysaccharide biosynthesis - Enterococcus faecium Aus0004
KEGG pathway efc00540
Class: Metabolism > Glycan biosynthesis and metabolism

Lipopolysaccharide (LPS) is the major component of the outer membrane of Gram-negative bacteria consisting of three domains: a hydrophobic anchor called lipid A, a non-repeating core oligosaccharide (OS) and a repetitive glycan polymer called O-antigen or O-polysaccharide (O-PS). The enzymes for the biosynthesis of lipid A are well conserved among Gram-negative bacterial species. The core OS connecting lipid A with O-antigen is divided into inner and outer parts. Five core types, K-12 and R1-R4, are identified in Escherichia coli, with the common inner part composed of Kdo (ketodeoxyoctulosonic acid) and Hep (heptose) residues and the outer part made of various sugar residues. O-antigen is the most variable part used for serotyping of pathogenic Escherichia coli, where about 170 types are known. All three domains are involved in toxicity, pathogenicity, antimicrobial resistance and other activities.
